Path2Models BMID000000142307: Fatty acid biosynthesis
Organism: Bacillus licheniformis (strain DSM 13 / ATCC 14580)
43 reactions and 23 genes.
The model assigns no subsystems; reactions are grouped by the KEGG pathway of their KEGG reaction, so a group may be only a fragment of its pathway. Arrows are two-way because the pipeline did not curate directions.

reaction | equation | compartment | EC | gene rule | PMID
MNXR1844_i: Butyryl-[acyl-carrier protein]:malonyl-CoA C-acyltransferase(decarboxylating, oxoacyl- and enoyl-reducing and thioester-hydrolysing) | H(+) + But-2-enoyl-[acyl-carrier protein] + NADPH <=> Butyryl-[acp] + NADP(+) | intracellular | 1.3.1.10 | BLi00887 or BLi01266 | -
MNXR36125_i: butyryl-[acyl-carrier protein]:malonyl-[acyl-carrier-protein] C-acyltransferase (decarboxylating) | CO(2) + 3-Oxohexanoyl-[acp] + holo-[acyl-carrier protein] <=> carboxyacetyl-[acyl-carrier protein] + Butyryl-[acp] | intracellular | 2.3.1.179, 2.3.1.180, 2.3.1.41, 2.3.1.85, 2.3.1.86 | BLi01222 | -
MNXR1843_i: Butyryl-[acyl-carrier protein]:malonyl-CoA C-acyltransferase(decarboxylating, oxoacyl- and enoyl-reducing) | H(+) + NADH(2-) + But-2-enoyl-[acyl-carrier protein] <=> Butyryl-[acp] + NAD(+) | intracellular | 1.3.1.9, 2.3.1.86 | BLi01266 or BLi00887 | -
MNXR1839_i: R07765 | H(+) + NADH(2-) + (2E)-Octadecenoyl-[acp] <=> Octadecanoyl-[acyl-carrier protein] + NAD(+) | intracellular | 1.3.1.93 | BLi01266 | -
MNXR1835_i: Hexadecanoyl-[acyl-carrier protein]:malonyl-CoA C-acyltransferase(decarboxylating, oxoacyl- and enoyl-reducing) | H(+) + NADH(2-) + trans-Hexadec-2-enoyl-[acp] <=> NAD(+) + palmitoyl-[acyl-carrier protein] | intracellular | 1.3.1.9, 2.3.1.86 | BLi01266 or BLi00887 | -
MNXR1836_i: Hexadecanoyl-[acyl-carrier protein:malonyl-CoA C-acyltransferase(decarboxylating, oxoacyl- and enoyl-reducing and thioester-hydrolysing) | H(+) + trans-Hexadec-2-enoyl-[acp] + NADPH <=> NADP(+) + palmitoyl-[acyl-carrier protein] | intracellular | 1.3.1.10, 2.3.1.85 | BLi00887 or BLi01266 | -
MNXR36453_i: R07762 | CO(2) + 3-Oxostearoyl-[acp] + holo-[acyl-carrier protein] <=> carboxyacetyl-[acyl-carrier protein] + palmitoyl-[acyl-carrier protein] | intracellular | 2.3.1.179, 2.3.1.199, 2.3.1.41 | BLi01222 | -
MNXR36022_i: Acyl-[acyl-carrier-protein]:malonyl-[acyl-carrier-protein] C-acyltransferase (decarboxylating) | acetyl-[acyl-carrier protein] + carboxyacetyl-[acyl-carrier protein] <=> acetoacetyl-[acyl-carrier protein] + CO(2) + holo-[acyl-carrier protein] | intracellular | 2.3.1.179, 2.3.1.180, 2.3.1.41, 2.3.1.85, 2.3.1.86 | BLi01097 or BLi01221 or BLi01222 | -
MNXR35617_i: acetyl-CoA:[acyl-carrier-protein] S-acetyltransferase | CoA + acetyl-[acyl-carrier protein] <=> acetyl-CoA(4-) + holo-[acyl-carrier protein] | intracellular | 2.3.1.179, 2.3.1.180, 2.3.1.38, 2.3.1.41, 2.3.1.85, 2.3.1.86 | BLi01097 or BLi01221 | -
MNXR36129_i: Tetradecanoyl-[acyl-carrier protein]:malonyl-[acyl-carrier-protein] C-acyltransferase (decarboxylating) | CO(2) + 3-oxopalmitoyl-[acyl-carrier protein] + holo-[acyl-carrier protein] <=> carboxyacetyl-[acyl-carrier protein] + myristoyl-[acyl-carrier protein] | intracellular | 2.3.1.179, 2.3.1.180, 2.3.1.41, 2.3.1.85, 2.3.1.86 | BLi01222 | -
MNXR54913_i: dodecanoyl-[acyl-carrier-protein]:malonyl-[acyl-carrier-protein] C-acyltransferase (decarboxylating) | CO(2) + 3-Oxotetradecanoyl-[acp] + holo-[acyl-carrier protein] <=> carboxyacetyl-[acyl-carrier protein] + a dodecanoyl-[acp] | intracellular | 2.3.1.179, 2.3.1.180, 2.3.1.41, 2.3.1.85, 2.3.1.86 | BLi01222 | -
MNXR55309_i: Dodecanoyl-[acyl-carrier protein]: malonyl-CoA C-acyltransferase(decarboxylating, oxoacyl- and enoyl-reducing and thioester-hydrolysing) | H(+) + trans-Dodec-2-enoyl-[acp] + NADPH <=> NADP(+) + a dodecanoyl-[acp] | intracellular | 1.3.1.10, 2.3.1.85 | BLi00887 or BLi01266 | -
MNXR55308_i: Dodecanoyl-[acyl-carrier protein]:malonyl-CoA C-acyltransferase(decarboxylating, oxoacyl- and enoyl-reducing) | H(+) + NADH(2-) + trans-Dodec-2-enoyl-[acp] <=> a dodecanoyl-[acp] + NAD(+) | intracellular | 1.3.1.9, 2.3.1.86 | BLi01266 or BLi00887 | -
MNXR1831_i: Tetradecanoyl-[acyl-carrier protein]:malonyl-CoA C-acyltransferase(decarboxylating, oxoacyl- and enoyl-reducing) | H(+) + NADH(2-) + trans-Tetradec-2-enoyl-[acp] <=> myristoyl-[acyl-carrier protein] + NAD(+) | intracellular | 1.3.1.9, 2.3.1.86 | BLi01266 or BLi00887 | -
MNXR1832_i: Tetradecanoyl-[acyl-carrier protein]:malonyl-CoA C-acyltransferase(decarboxylating, oxoacyl- and enoyl-reducing and thioester-hydrolysing) | H(+) + trans-Tetradec-2-enoyl-[acp] + NADPH <=> NADP(+) + myristoyl-[acyl-carrier protein] | intracellular | 1.3.1.10, 2.3.1.85 | BLi00887 or BLi01266 | -
MNXR1826_i: Decanoyl-[acyl-carrier protein]:malonyl-CoA C-acyltransferase(decarboxylating, oxoacyl- and enoyl-reducing and thioester-hydrolysing) | H(+) + trans-Dec-2-enoyl-[acp] + NADPH <=> decanoyl-[acyl-carrier protein] + NADP(+) | intracellular | 1.3.1.10, 2.3.1.85 | BLi00887 or BLi01266 | -
MNXR36128_i: Decanoyl-[acyl-carrier protein]:malonyl-[acyl-carrier-protein] C-acyltransferase (decarboxylating) | CO(2) + 3-Oxododecanoyl-[acp] + holo-[acyl-carrier protein] <=> decanoyl-[acyl-carrier protein] + carboxyacetyl-[acyl-carrier protein] | intracellular | 2.3.1.179, 2.3.1.180, 2.3.1.41, 2.3.1.85, 2.3.1.86 | BLi01222 | -
MNXR1825_i: Decanoyl-[acyl-carrier protein]:malonyl-CoA C-acyltransferase(decarboxylating, oxoacyl- and enoyl-reducing) | H(+) + NADH(2-) + trans-Dec-2-enoyl-[acp] <=> decanoyl-[acyl-carrier protein] + NAD(+) | intracellular | 1.3.1.9, 2.3.1.86 | BLi01266 or BLi00887 | -
MNXR1847_i: Octanoyl-[acyl-carrier protein]:malonyl-CoA C-acyltransferase(decarboxylating, oxoacyl- and enoyl-reducing) | H(+) + NADH(2-) + trans-Oct-2-enoyl-[acp] <=> NAD(+) + octanoyl-[acyl-carrier protein] | intracellular | 1.3.1.9, 2.3.1.86 | BLi01266 or BLi00887 | -
MNXR1845_i: Hexanoyl-[acyl-carrier protein]:malonyl-CoA C-acyltransferase(decarboxylating, oxoacyl- and enoyl-reducing) | H(+) + NADH(2-) + trans-Hex-2-enoyl-[acp] <=> Hexanoyl-[acp] + NAD(+) | intracellular | 1.3.1.9, 2.3.1.86 | BLi01266 or BLi00887 | -
MNXR1846_i: Hexanoyl-[acyl-carrier protein]:oxoacyl- and enoyl-reducing and thioester-hydrolysing) | H(+) + trans-Hex-2-enoyl-[acp] + NADPH <=> Hexanoyl-[acp] + NADP(+) | intracellular | 1.3.1.10, 2.3.1.85 | BLi00887 or BLi01266 | -
MNXR36126_i: hexanoyl-[acyl-carrier protein]:malonyl-[acyl-carrier-protein] C-acyltransferase (decarboxylating) | CO(2) + 3-Oxooctanoyl-[acp] + holo-[acyl-carrier protein] <=> carboxyacetyl-[acyl-carrier protein] + Hexanoyl-[acp] | intracellular | 2.3.1.179, 2.3.1.180, 2.3.1.41, 2.3.1.85, 2.3.1.86 | BLi01222 | -
MNXR36127_i: Octanoyl-[acyl-carrier protein]:malonyl-[acyl-carrier-protein] C-acyltransferase (decarboxylating) | CO(2) + 3-Oxodecanoyl-[acp] + holo-[acyl-carrier protein] <=> carboxyacetyl-[acyl-carrier protein] + octanoyl-[acyl-carrier protein] | intracellular | 2.3.1.179, 2.3.1.180, 2.3.1.41, 2.3.1.85, 2.3.1.86 | BLi01222 | -
MNXR35619_i: Malonyl-CoA:[acyl-carrier-protein] S-malonyltransferase | CoA + carboxyacetyl-[acyl-carrier protein] <=> malonyl-CoA(5-) + holo-[acyl-carrier protein] | intracellular | 2.3.1.0, 2.3.1.39, 2.3.1.85, 2.3.1.86 | BLi01811 | -
MNXR358_i: Acetyl-CoA:carbon-dioxide ligase (ADP-forming) | H(+) + malonyl-CoA(5-) + ADP + phosphate <=> acetyl-CoA(4-) + ATP + bicarbonate | intracellular | 6.4.1.2 | BLi02142 or BLi02143 or BLi02605 or BLi02606 or BLi03069 or BLi03070 | -
MNXR1848_i: Octanoyl-[acyl-carrier protein]:malonyl-CoA C-acyltransferase(decarboxylating, oxoacyl- and enoyl-reducing and thioester-hydrolysing) | H(+) + trans-Oct-2-enoyl-[acp] + NADPH <=> NADP(+) + octanoyl-[acyl-carrier protein] | intracellular | 1.3.1.10, 2.3.1.85 | BLi00887 or BLi01266 | -
MNXR192_i: R07763 | H(+) + 3-Oxostearoyl-[acp] + NADPH <=> 3-Hydroxyoctadecanoyl-[acp] + NADP(+) | intracellular | 1.1.1.100 | BLi00319 or BLi01605 or BLi01812 or BLi01911 or BLi02171 or BLi02819 or BLi02826 or BLi03081 | -
MNXR148_i: R07764 | H2O + (2E)-Octadecenoyl-[acp] <=> 3-Hydroxyoctadecanoyl-[acp] | intracellular | 4.2.1.134 | BLi03873 | -
MNXR190_i: (3R)-3-Hydroxypalmitoyl-[acyl-carrier-protein]:NADP+ oxidoreductase | H(+) + 3-oxopalmitoyl-[acyl-carrier protein] + NADPH <=> (3R)-3-Hydroxypalmitoyl-[acyl-carrier protein] + NADP(+) | intracellular | 1.1.1.100, 2.3.1.85, 2.3.1.86 | BLi00319 or BLi01605 or BLi01812 or BLi01911 or BLi02171 or BLi02819 or BLi02826 or BLi03081 | -
MNXR146_i: (3R)-3-Hydroxypalmitoyl-[acyl-carrier-protein] hydro-lyase | H2O + trans-Hexadec-2-enoyl-[acp] <=> (3R)-3-Hydroxypalmitoyl-[acyl-carrier protein] | intracellular | 2.3.1.85, 2.3.1.86, 4.2.1.59, 4.2.1.61 | BLi03873 | -
MNXR188_i: (3R)-3-Hydroxytetradecanoyl-[acyl-carrier-protein]:NADP+ oxidoreductase | H(+) + 3-Oxotetradecanoyl-[acp] + NADPH <=> (3R)-3-Hydroxytetradecanoyl-[acyl-carrier protein] + NADP(+) | intracellular | 1.1.1.100, 2.3.1.85, 2.3.1.86 | BLi00319 or BLi01605 or BLi01812 or BLi01911 or BLi02171 or BLi02819 or BLi02826 or BLi03081 | -
MNXR144_i: (3R)-3-Hydroxypalmitoyl-[acyl-carrier-protein] hydro-lyase | H2O + trans-Tetradec-2-enoyl-[acp] <=> (3R)-3-Hydroxytetradecanoyl-[acyl-carrier protein] | intracellular | 2.3.1.85, 2.3.1.86, 4.2.1.59, 4.2.1.61 | BLi03873 | -
MNXR186_i: (3R)-3-Hydroxydodecanoyl-[acyl-carrier-protein]:NADP+ oxidoreductase | H(+) + 3-Oxododecanoyl-[acp] + NADPH <=> (R)-3-Hydroxydodecanoyl-[acp] + NADP(+) | intracellular | 1.1.1.100, 2.3.1.85, 2.3.1.86 | BLi00319 or BLi01605 or BLi01812 or BLi01911 or BLi02171 or BLi02819 or BLi02826 or BLi03081 | -
MNXR142_i: (3R)-3-Hydroxybutanoyl-[acyl-carrier-protein] hydro-lyase | H2O + trans-Dodec-2-enoyl-[acp] <=> (R)-3-Hydroxydodecanoyl-[acp] | intracellular | 2.3.1.85, 2.3.1.86, 4.2.1.58, 4.2.1.59, 4.2.1.60, 4.2.1.61 | BLi03873 | -
MNXR185_i: (3R)-3-Hydroxydecanoyl-[acyl-carrier-protein]:NADP+ oxidoreductase | H(+) + 3-Oxodecanoyl-[acp] + NADPH <=> (3R)-3-Hydroxydecanoyl-[acyl-carrier protein] + NADP(+) | intracellular | 1.1.1.100, 2.3.1.85, 2.3.1.86 | BLi00319 or BLi01605 or BLi01812 or BLi01911 or BLi02171 or BLi02819 or BLi02826 or BLi03081 | -
MNXR141_i: (3R)-3-Hydroxybutanoyl-[acyl-carrier-protein] hydro-lyase | H2O + trans-Dec-2-enoyl-[acp] <=> (3R)-3-Hydroxydecanoyl-[acyl-carrier protein] | intracellular | 2.3.1.85, 2.3.1.86, 4.2.1.58, 4.2.1.59, 4.2.1.60, 4.2.1.61 | BLi03873 | -
MNXR196_i: (3R)-3-Hydroxyoctanoyl-[acyl-carrier-protein]:NADP+ oxidoreductase | H(+) + 3-Oxooctanoyl-[acp] + NADPH <=> (3R)-3-Hydroxyoctanoyl-[acyl-carrier protein] + NADP(+) | intracellular | 1.1.1.100, 2.3.1.85, 2.3.1.86 | BLi00319 or BLi01605 or BLi01812 or BLi01911 or BLi02171 or BLi02819 or BLi02826 or BLi03081 | -
MNXR152_i: (3R)-3-Hydroxybutanoyl-[acyl-carrier-protein] hydro-lyase | H2O + trans-Oct-2-enoyl-[acp] <=> (3R)-3-Hydroxyoctanoyl-[acyl-carrier protein] | intracellular | 2.3.1.85, 2.3.1.86, 4.2.1.58, 4.2.1.59, 4.2.1.61 | BLi03873 | -
MNXR195_i: (3R)-3-Hydroxyhexanoyl-[acyl-carrier-protein]:NADP+ oxidoreductase | H(+) + 3-Oxohexanoyl-[acp] + NADPH <=> (R)-3-Hydroxyhexanoyl-[acp] + NADP(+) | intracellular | 1.1.1.100, 2.3.1.85, 2.3.1.86 | BLi00319 or BLi01605 or BLi01812 or BLi01911 or BLi02171 or BLi02819 or BLi02826 or BLi03081 | -
MNXR151_i: (3R)-3-Hydroxybutanoyl-[acyl-carrier-protein] hydro-lyase | H2O + trans-Hex-2-enoyl-[acp] <=> (R)-3-Hydroxyhexanoyl-[acp] | intracellular | 2.3.1.85, 2.3.1.86, 4.2.1.58, 4.2.1.59 | BLi03873 | -
MNXR15709_i: (3R)-3-Hydroxybutanoyl-[acyl-carrier protein]:NADP+ oxidoreductase | H(+) + acetoacetyl-[acyl-carrier protein] + NADPH <=> NADP(+) + (3R)-3-Hydroxybutanoyl-[acyl-carrier protein] | intracellular | 1.1.1.100, 2.3.1.85, 2.3.1.86 | BLi00319 or BLi01605 or BLi01812 or BLi01911 or BLi02171 or BLi02819 or BLi02826 or BLi03081 | -
MNXR7646_i: (3R)-3-Hydroxybutanoyl-[acyl-carrier-protein] hydro-lyase | H2O + But-2-enoyl-[acyl-carrier protein] <=> (3R)-3-Hydroxybutanoyl-[acyl-carrier protein] | intracellular | 4.2.1.58, 4.2.1.59 | BLi03873 | -
MNXR2003_i: Palmitate:CoA ligase (AMP-forming) | diphosphate(3-) + AMP + palmitoyl-CoA <=> palmitate + CoA + ATP | intracellular | 6.2.1.12, 6.2.1.3 | BLi01103 or BLi03003 | -